Diaphorobacter-nitroreducens (paromita98/RECONSTRUCTION-OF-GENOME-SCALE-METABOLIC-MODEL): glucose and glucose-1-phosphate degradation
Organism: Diaphorobacter nitroreducens
13 reactions.

1. ATP:D-glucose 6-phosphotransferase, EC 2.7.1.1, 2.7.1.2
   D-Glucose + ATP => H+ + ADP + D-glucose-6-phosphate  (cytosol)

2. alpha-D-Glucose 1-phosphate 1,6-phosphomutase, EC 5.4.2.2, 2.7.5.1
   Glucose-1-phosphate <=> D-glucose-6-phosphate  (cytosol)

3. D-Ribose 1,5-phosphomutase, EC 5.4.2.2, 2.7.5.1
   Ribose 1-phosphate <=> ribose-5-phosphate  (cytosol)

4. D-Glucono-1,5-lactone lactonohydrolase, EC 3.1.1.17
   H2O + Gluconolactone => H+ + GLCN  (cytosol)

5. ATP:beta-D-glucose 6-phosphotransferase, EC 2.7.1.1, 2.7.1.2
   ATP + beta-D-Glucose => H+ + ADP + beta-D-Glucose 6-phosphate  (cytosol)

6. alpha-D-glucose 1,6-phosphomutase, EC 5.4.2.2, 2.7.5.1
   Glucose-1-phosphate <=> beta-D-Glucose 6-phosphate  (cytosol)

7. L-Arabinono-1,5-lactone lactonohydrolase, EC 3.1.1.17
   H2O + L-Arabinono-1,5-lactone => H+ + L-Arabinonate  (cytosol)

8. L-Gulono-1,4-lactone lactonohydrolase, EC 3.1.1.17
   H2O + L-Gulonolactone <=> H+ + Gulonate  (cytosol)

9. alpha-D-Hexose 1-phosphate 1,6-phosphomutase, EC 5.4.2.2, 2.7.5.1
   alpha-D-Hexose 1-phosphate <=> alpha-D-Hexose 6-phosphate  (cytosol)

10. epsilon-Caprolactone lactonohydrolase, EC 3.1.1.17
   H2O + 2-Oxepanone => H+ + 6-Hydroxyhexanoate  (cytosol)

11. L-Dehydroascorbate lactonohydrolase, EC 3.1.1.17
   H2O + Dehydroascorbate => 2,3-Dioxo-L-gulonate  (cytosol)

12. D-Ribose 1,5-phosphomutase, EC 5.4.2.2, 2.7.5.1
   Ribose 1-phosphate <=> alpha-D-Ribose 5-phosphate  (cytosol)

13. ATP:alpha-D-glucose 6-phosphotransferase, EC 2.7.1.1, 2.7.1.2
   ATP + ALPHA-D-GLUCOSE => H+ + ADP + 6-O-phosphonato-alpha-D-glucopyranose  (cytosol)